One subsystem of bin_48 (hariszaf/microbetag), a genome-scale metabolic model of an organism or community that the file does not name: 9 reactions and 4 genes.
The model file names no subsystems; reactions are grouped by the subsystem or pathway that their identifiers have in BiGG, VMH, KEGG or MetaCyc, so a group may be only a fragment of its pathway.

1. TNT nitroreductase 4 Hydroxylamino 2 6 dinitrotoluene
   H+ + 2 Nicotinamide adenine dinucleotide phosphate - reduced + 2 4 6 Trinitrotoluene -> 4 Hydroxylamino 2 6 dinitrotoluene + H2O + 2 Nicotinamide adenine dinucleotide phosphate  (cytosol)
   Genes: bin_48_peg_1060

2. 2 4 6 dinitrotoluene meisenheimer dihydrideTNT derived hydroxylamines condensation
   4 Hydroxylamino 2 6 dinitrotoluene + 2 4 6 trinitrotoluene Meisenheimer dihydride complex -> N N bis 3 5 dinitrotolyl amine + H2O + Nitrite  (cytosol)
   Genes: none (spontaneous)

3. N N bis 3 5 dinitrotolyl  amine extrusion pump
   N N bis 3 5 dinitrotolyl amine [cytosol] + H+ [periplasm] -> N N bis 3 5 dinitrotolyl amine [extracellular space] + H+ [cytosol]
   Genes: bin_48_peg_2493 and bin_48_peg_2494 and bin_48_peg_2495

4. TNT nitroreductase 2 Hydroxylamino 4 6 dinitrotoluene
   H+ + 2 Nicotinamide adenine dinucleotide phosphate - reduced + 2 4 6 Trinitrotoluene -> 2 Hydroxylamino 4 6 dinitrotoluene + H2O + 2 Nicotinamide adenine dinucleotide phosphate  (cytosol)
   Genes: bin_48_peg_1060

5. 2 4 6 dinitrotoluene meisenheimer dihydrideTNT derived hydroxylamines condensation
   2 Hydroxylamino 4 6 dinitrotoluene + 2 4 6 trinitrotoluene Meisenheimer dihydride complex -> N 2 methyl 3 5 dinitrophenyl 4 methyl 3 5 dinitroaniline + H2O + Nitrite  (cytosol)
   Genes: none (spontaneous)

6. N  2 methyl 3 5 dinitrophenyl  4 methyl 3 5 dinitroaniline extrusion pump
   N 2 methyl 3 5 dinitrophenyl 4 methyl 3 5 dinitroaniline [cytosol] + H+ [periplasm] -> N 2 methyl 3 5 dinitrophenyl 4 methyl 3 5 dinitroaniline [extracellular space] + H+ [cytosol]
   Genes: bin_48_peg_2493 and bin_48_peg_2494 and bin_48_peg_2495

7. TNT nitroreductase Meisenheimer monohydride complex forming
   H+ + Nicotinamide adenine dinucleotide phosphate - reduced + 2 2 4 6 Trinitrotoluene -> Nicotinamide adenine dinucleotide phosphate + 2 2 4 6 Trinitrotoluene Meisenheimer monohydride complex  (cytosol)

8. TNT nitroreductase Meisenheimer dihydride complex forming
   H+ + Nicotinamide adenine dinucleotide phosphate - reduced + 2 2 4 6 Trinitrotoluene Meisenheimer monohydride complex -> Nicotinamide adenine dinucleotide phosphate + 2 2 4 6 trinitrotoluene Meisenheimer dihydride complex  (cytosol)

9. 2 4 6 trinitrotoluene extrusion pump
   H+ [periplasm] + 2 4 6 Trinitrotoluene [cytosol] -> H+ [cytosol] + 2 4 6 Trinitrotoluene [extracellular space]
   Genes: bin_48_peg_2493 and bin_48_peg_2494 and bin_48_peg_2495

Subsystem: Xenobiotic tolerance